Methylglyoxal Metabolism in an organism or community that the file does not name
Subsystem of 2016_01_18_meoh_models (marichards/methanococcus), a genome-scale metabolic model of an organism or community that the file does not name. It holds 9 reactions and 3 genes.

reaction | equation | compartment | EC | gene rule | PMID
rxn05734[c0]: aldehyde dehydrogenase (glyoxylate, NAD) | H2O + NAD + Glyoxalate <-> 2 H+ + NADH + Oxalate | cytosol | - | - | -
rxn01491[c0]: D-Fructose 1,6-bisphosphate phosphohydrolase | H2O + D-fructose-1,6-bisphosphate <-> H+ + Phosphate + D-fructose-1-phosphate | cytosol | 3.1.3.68 | - | -
F6PG3Pl: D-Fructose-6-phosphate D-glyceraldehyde-3-phosphate-lyase | Phosphate + D-fructose-1-phosphate -> Glycerone-phosphate + Glyceraldehyde3-phosphate | cytosol | - | mmp0293 | -
GLYPs: Glycerone-phosphate synthase | Pyruvate + Formaldehyde <-> CO2 + Glycerone-phosphate | cytosol | - | mmp0142 | -
2OPs: 2-Oxopropanal synthase | Glyceraldehyde3-phosphate <-> Phosphate + 2-Oxopropanal | cytosol | - | mmp0687 | -
DKFPs1: 6-Deoxy-5-ketofructose-1-phosphate synthase (Fructose-1,6-bisphosphate utilizing) | D-fructose-1,6-bisphosphate + 2-Oxopropanal -> Glyceraldehyde3-phosphate + 6-deoxy-5-ketofructose 1-phosphate | cytosol | - | mmp0293 | -
DKFPs2: 6-Deoxy-5-ketofructose-1-phosphate synthase (Fructose-1-phosphate utilizing) | D-fructose-1-phosphate + 2-Oxopropanal -> Glyceraldehyde3-phosphate + 6-deoxy-5-ketofructose 1-phosphate | cytosol | - | mmp0293 | -
rxn01618[c0]: (S)-Lactaldehyde:NADP+ oxidoreductase | NADP + L-Lactaldehyde <-> H+ + NADPH + 2-Oxopropanal | cytosol | 1.2.1.49 | - | -
LAFor: (S)-Lactaldehyde:F420 oxidoreductase | Coenzyme F420 + L-Lactaldehyde -> H+ + Reduced coenzyme F420 + 2-Oxopropanal | cytosol | - | - | -